# Chlorocyclohexane and chlorobenzene degradation - Bacillus thuringiensis Al Hakam
KEGG pathway btl00361
Organism: Bacillus thuringiensis Al Hakam (Prokaryotes > Bacteria > Bacilli > Bacillus)
Projected from a reference pathway through KEGG orthologs, so not all of it need apply to this organism.
Class: Metabolism > Xenobiotics biodegradation and metabolism

## Reactions
- Chloroacetic acid => Glycolate. Chloroacetic acid + H2O <=> Glycolate + Hydrochloric acid (R05287, EC 3.8.1.2). Catalysed by 2-haloacid dehalogenase: BALH_3014, BALH_4908.
- 4-Chlorocatechol => 5-Chloro-2-hydroxymuconic semialdehyde. 4-Chlorocatechol + Oxygen <=> 5-Chloro-2-hydroxymuconic semialdehyde (R05406, EC 1.13.11.2). Catalysed by catechol 2,3-dioxygenase: BALH_3175, BALH_3945.
